A KEGG organism pathway
Organism: Streptococcus dysgalactiae subsp. equisimilis ATCC 12394 (Prokaryotes > Bacteria > Bacilli > Streptococcus)
Genes are placed on KEGG's reference pathway by orthology. The organism may not use every step.

Reaction sequence 1:
1. L-Aspartate => 4-Phospho-L-aspartate. ATP + L-Aspartate <=> ADP + 4-Phospho-L-aspartate (R00480, EC 2.7.2.4). Catalysed by aspartate kinase: SDE12394_01490.
2. 4-Phospho-L-aspartate => L-Aspartate 4-semialdehyde. L-Aspartate 4-semialdehyde + Orthophosphate + NADP+ <=> 4-Phospho-L-aspartate + NADPH + H+ (R02291, EC 1.2.1.11). Catalysed by aspartate-semialdehyde dehydrogenase: SDE12394_05740.
3. L-Aspartate 4-semialdehyde <=> L-Homoserine. L-Homoserine + NAD+ <=> L-Aspartate 4-semialdehyde + NADH + H+ (R01773, EC 1.1.1.3). Catalysed by homoserine dehydrogenase: SDE12394_04855. Alternatively: L-Homoserine + NADP+ <=> L-Aspartate 4-semialdehyde + NADPH + H+ (R01775, EC 1.1.1.3). Catalysed by homoserine dehydrogenase: SDE12394_04855.
4. L-Homoserine => O-Phospho-L-homoserine. ATP + L-Homoserine <=> ADP + O-Phospho-L-homoserine (R01771, EC 2.7.1.39). Catalysed by homoserine kinase: SDE12394_04860.
5. O-Phospho-L-homoserine => L-Threonine. O-Phospho-L-homoserine + H2O <=> L-Threonine + Orthophosphate (R01466, EC 4.2.3.1). Catalysed by threonine synthase: SDE12394_00240.

Reaction sequence 2 (genes listed for only part of it):
1. 3-Phospho-D-glycerate <=> 3-Phosphonooxypyruvate. Reaction R01513. No gene is listed for this step.
2. 3-Phosphonooxypyruvate <=> O-Phospho-L-serine. O-Phospho-L-serine + 2-Oxoglutarate <=> 3-Phosphonooxypyruvate + L-Glutamate (R04173, EC 2.6.1.52). Catalysed by phosphoserine aminotransferase: SDE12394_02200.
3. O-Phospho-L-serine => L-Serine. O-Phospho-L-serine + H2O <=> L-Serine + Orthophosphate (R00582, EC 3.1.3.3). Catalysed by phosphoserine phosphatase: SDE12394_03780.

Further reactions:
  Glycine <=> L-Serine. 5,10-Methylenetetrahydrofolate + Glycine + H2O <=> Tetrahydrofolate + L-Serine (R00945, EC 2.1.2.1). Catalysed by glycine hydroxymethyltransferase: glyA (SDE12394_05095).
  L-Serine => Pyruvate. L-Serine <=> Pyruvate + Ammonia (R00220, EC 4.3.1.17). Catalysed by L-serine dehydratase: SDE12394_10905, SDE12394_10910.
  Dihydrolipoylprotein => Lipoylprotein. Dihydrolipoylprotein + NAD+ <=> Lipoylprotein + NADH + H+ (R03815, EC 1.8.1.4). Catalysed by dihydrolipoyl dehydrogenase: SDE12394_06520.
  L-Allothreonine => L-2-Amino-3-oxobutanoic acid. L-Allothreonine + NADP+ <=> L-2-Amino-3-oxobutanoic acid + NADPH + H+ (R10851, EC 1.1.1.381). Catalysed by 3-hydroxy acid dehydrogenase / malonic semialdehyde reductase: SDE12394_05025.
  2-Phospho-D-glycerate <=> 3-Phospho-D-glycerate (R01518, EC 5.4.2.11). Catalysed by 2,3-bisphosphoglycerate-dependent phosphoglycerate mutase: gpmA (SDE12394_07650), SDE12394_00805, SDE12394_00850.

Name of this pathway: Glycine, serine and threonine metabolism - Streptococcus dysgalactiae subsp. equisimilis ATCC 12394
KEGG pathway sdg00260
Class: Metabolism > Amino acid metabolism

Modules complete in this genome:
  Threonine biosynthesis, aspartate => homoserine => threonine (M00018)
